Starch and sucrose metabolism in Niastella koreensis
Subsystem of 354356.0 (lanl/friendlyNets), a genome-scale metabolic model of Niastella koreensis. It holds 12 reactions and 28 genes.
The model file names no subsystems; reactions are grouped by the subsystem or pathway that their identifiers have in BiGG, VMH, KEGG or MetaCyc, so a group may be only a fragment of its pathway.

1. ATP:alpha-D-glucose-1-phosphate adenylyltransferase (rxn00695_c0), EC 2.7.7.27
   ATP + Glucose-1-phosphate -> ADPglucose + PPi  (cytosol)
   Genes: WP_014218418.1

2. Trehalose-6-phosphate phosphohydrolase (rxn02004_c0), EC 3.1.3.12
   Trehalose 6-phosphate + H2O -> Phosphate + TRHL  (cytosol)
   Genes: WP_014218466.1

3. Maltose alpha-D-glucosylmutase (rxn01134_c0), EC 5.4.99.16
   Maltose <-> TRHL  (cytosol)
   Genes: WP_014217000.1

4. alpha,alpha-Trehalose glucohydrolase (rxn00007_c0), EC 3.2.1.28
   H2O + TRHL <-> 2 D-Glucose  (cytosol)
   Genes: WP_014222827.1

5. Amylomaltase (maltotetraose) (rxn08127_c0), EC 2.4.1.25, 2.4.1.8, 3.2.1.20
   Maltose + Maltotetraose <-> D-Glucose + Maltopentaose  (cytosol)
   Genes: WP_014218816.1

6. Maltose:phosphate 1-beta-D-glucosyltransferase (rxn01132_c0), EC 2.4.1.8
   Phosphate + Maltose <-> beta-D-Glucose 1-phosphate + D-Glucose  (cytosol)
   Genes: WP_014220536.1 or WP_014218166.1

7. Amylomaltase (maltopentaose) (rxn08128_c0), EC 2.4.1.25, 2.4.1.8, 3.2.1.20
   Maltose + Maltopentaose <-> Maltohexaose + D-Glucose  (cytosol)
   Genes: WP_014218816.1

8. Amylomaltase (maltotriose) (rxn08126_c0), EC 2.4.1.25, 2.4.1.8, 3.2.1.20
   Amylotriose + Maltose <-> D-Glucose + Maltotetraose  (cytosol)
   Genes: WP_014218816.1

9. Maltodextrin glucosidase (maltotriose) (rxn05746_c0), EC 2.4.1.8, 3.2.1.20
   H2O + Amylotriose <-> D-Glucose + Maltose  (cytosol)
   Genes: WP_014219948.1 or WP_014218668.1 or WP_014221535.1 or WP_014218680.1 or WP_014222550.1

10. maltose glucohydrolase (rxn00022_c0), EC 3.2.1.20
   Maltose + H2O -> 2 D-Glucose  (cytosol)
   Genes: WP_014219948.1 or WP_014218668.1 or WP_014221535.1 or WP_014218680.1 or WP_014222550.1 or WP_014223157.1 or WP_014221520.1 or WP_014219355.1 or WP_014219352.1 or WP_014220016.1

11. beta-D-Glucose 1-phosphate 1,6-phosphomutase (rxn01967_c0), EC 5.4.2.6
   beta-D-Glucose 1-phosphate <-> beta-D-Glucose 6-phosphate  (cytosol)
   Genes: WP_014220562.1

12. cellobiose glucohydrolase (rxn00222_c0), EC 3.2.1.21, 3.2.1.74
   CELB + H2O -> 2 D-Glucose  (cytosol)
   Genes: WP_014219097.1 or WP_014222946.1 or WP_207622487.1 or WP_014218641.1 or WP_014218932.1 or WP_014216374.1 or WP_014218697.1 or WP_041347682.1 or WP_014222238.1 or WP_014222240.1